Formaldehyde assimilation: Ribulose monophosphate pathway in Photobacterium profundum SS9
Subsystem of Photobacterium profundum SS9 SEED model (ModelSEED/ProjectNotebooks), a genome-scale metabolic model of Photobacterium profundum SS9. It holds 8 reactions and 11 genes.

1. D-Glucose-6-phosphate ketol-isomerase, EC 5.3.1.9
   D-glucose-6-phosphate <-> D-fructose-6-phosphate  (cytosol)
   Genes: peg.5535

2. L-Glutamine:D-fructose-6-phosphate aminotransferase (hexose, EC 2.6.1.16
   L-Glutamine + D-fructose-6-phosphate <-> L-Glutamate + D-Glucosamine phosphate  (cytosol)
   Genes: peg.5776

3. D-Glucosamine-6-phosphate ketol-isomerase(deaminating), EC 3.5.99.6
   H2O + D-Glucosamine phosphate -> NH3 + D-fructose-6-phosphate  (cytosol)
   Genes: (peg.3265) or (peg.381)

4. beta-D-Glucose 6-phosphate ketol-isomerase, EC 5.3.1.9
   beta-D-Glucose 6-phosphate <-> D-fructose-6-phosphate  (cytosol)
   Genes: peg.5535

5. D-Glucose-6-phosphate:NADP+ 1-oxoreductase, EC 1.1.1.49
   NADP + D-glucose-6-phosphate <-> NADPH + H+ + 6-phospho-D-glucono-1-5-lactone  (cytosol)
   Genes: peg.3696

6. D-Fructose-1,6-bisphosphate D-glyceraldehyde-3-phosphate-lyase, EC 4.1.2.13
   D-fructose-1,6-bisphosphate <-> Glycerone-phosphate + Glyceraldehyde3-phosphate  (cytosol)
   Genes: peg.5354

7. 2-dehydro-3-deoxy-D-gluconate-6-phosphate, EC 4.1.2.14
   2-Keto-3-deoxy-6-phosphogluconate <-> Pyruvate + Glyceraldehyde3-phosphate  (cytosol)
   Genes: (peg.166) or (peg.1853) or (peg.2004) or (peg.3527)

8. 6-Phospho-D-gluconate:NADP+ 2-oxidoreductase (decarboxylating), EC 1.1.1.44
   NADP + 6-Phospho-D-gluconate -> NADPH + CO2 + D-Ribulose5-phosphate  (cytosol)
   Genes: peg.3698

Genes: peg.5535, peg.3696, peg.5354, peg.5776, peg.3698, peg.166, peg.1853, peg.2004, peg.3527, peg.3265, peg.381